Lactobacillus salivarius strain KLW008 (Tjmoutinho/Lactobacillus): Amino sugar and nucleotide sugar metabolism
Organism: Ligilactobacillus salivarius
15 reactions and 17 genes.
The model file names no subsystems; reactions are grouped by the subsystem or pathway that their identifiers have in BiGG, VMH, KEGG or MetaCyc, so a group may be only a fragment of its pathway.

1. N-Acetylneuraminate pyruvate-lyase (N-acetyl-D-mannosamine-forming) (rxn01322_c), EC 2.7.1.59, 4.1.3.3, 4.2.1.66
   Neu5Ac <-> Pyruvate + N-Acetyl-D-mannosamine  (cytosol)
   Genes: 1624__SBML_DOTbSBML_DOT__peg_._456 or 1624__SBML_DOTbSBML_DOT__peg_._456

2. ATP:N-acyl-D-mannosamine 6-phosphotransferase (rxn01951_c), EC 2.7.1.60
   ATP + N-Acetyl-D-mannosamine <-> ADP + H+ + N-Acetylmannosamine 6-phosphate  (cytosol)
   Genes: 1624__SBML_DOTbSBML_DOT__peg_._455

3. N-Acetyl-D-glucosamine 6-phosphate 2-epimerase (rxn01506_c), EC 5.1.3.9
   N-Acetyl-D-glucosamine 6-phosphate <-> N-Acetylmannosamine 6-phosphate  (cytosol)
   Genes: 1624__SBML_DOTbSBML_DOT__peg_._457

4. CDP-3,6-dideoxy-D-glucose 2-epimerase (rxn02975_c), EC 5.1.3.10
   CDPparatose <-> CDPtyvelose  (cytosol)
   Genes: 1624__SBML_DOTbSBML_DOT__peg_._63

5. N-Acetyl-D-glucosamine-6-phosphate amidohydrolase (rxn01484_c), EC 3.5.1.25
   H2O + N-Acetyl-D-glucosamine 6-phosphate <-> Acetate + D-Glucosamine phosphate  (cytosol)
   Genes: 1624__SBML_DOTbSBML_DOT__peg_._221

6. D-glucosamine-6-phosphate aminohydrolase (ketol isomerizing) (rxn00552_c), EC 3.5.99.6
   H2O + D-Glucosamine phosphate -> NH3 + D-fructose-6-phosphate  (cytosol)
   Genes: 1624__SBML_DOTbSBML_DOT__peg_._220

7. D-Glucosamine 1-phosphate 1,6-phosphomutase (rxn01485_c), EC 5.4.2.10
   D-Glucosamine1-phosphate <-> D-Glucosamine phosphate  (cytosol)
   Genes: 1624__SBML_DOTbSBML_DOT__peg_._2095 or 1624__SBML_DOTbSBML_DOT__peg_._2186

8. UDP-N-acetylmuramate:NADP+ oxidoreductase (rxn02285_c), EC 1.1.1.158, 1.3.1.98
   NADP + UDP-MurNAc <-> NADPH + H+ + UDP-N-acetylglucosamine enolpyruvate  (cytosol)
   Genes: 1624__SBML_DOTbSBML_DOT__peg_._2182

9. Phosphoenolpyruvate:UDP-N-acetyl-D-glucosamine 1-carboxyvinyl-transferase (rxn00461_c), EC 2.5.1.7
   UDP-N-acetylglucosamine + Phosphoenolpyruvate <-> Phosphate + UDP-N-acetylglucosamine enolpyruvate  (cytosol)
   Genes: 1624__SBML_DOTbSBML_DOT__peg_._185 or 1624__SBML_DOTbSBML_DOT__peg_._1939

10. Acetyl-CoA:D-glucosamine-1-phosphate N-acetyltransferase (rxn03638_c), EC 2.3.1.157
   Acetyl-CoA + D-Glucosamine1-phosphate -> CoA + H+ + N-Acetyl-D-glucosamine1-phosphate  (cytosol)
   Genes: 1624__SBML_DOTbSBML_DOT__peg_._151 and 1624__SBML_DOTbSBML_DOT__peg_._151

11. UTP:N-acetyl-alpha-D-glucosamine-1-phosphate uridylyltransferase (rxn00293_c), EC 2.7.7.23
   UTP + N-Acetyl-D-glucosamine1-phosphate <-> PPi + UDP-N-acetylglucosamine  (cytosol)
   Genes: (1624__SBML_DOTbSBML_DOT__peg_._151 and 1624__SBML_DOTbSBML_DOT__peg_._151) or 1624__SBML_DOTbSBML_DOT__peg_._44

12. UDP-N-acetyl-D-glucosamine 2-epimerase (rxn00292_c), EC 3.2.1.183, 5.1.3.14
   H2O + UDP-N-acetylglucosamine -> UDP + N-Acetyl-D-mannosamine  (cytosol)
   Genes: 1624__SBML_DOTbSBML_DOT__peg_._63

13. UDP-N-acetyl-D-glucosamine 4-epimerase (rxn00295_c), EC 5.1.3.2, 5.1.3.7
   UDP-N-acetylglucosamine <-> UDP-N-acetyl-D-galactosamine  (cytosol)
   Genes: 1624__SBML_DOTbSBML_DOT__peg_._1324 or 1624__SBML_DOTbSBML_DOT__peg_._1699 or 1624__SBML_DOTbSBML_DOT__peg_._522

14. UDP-N-acetyl-D-glucosamine 2-epimerase (rxn00297_c), EC 5.1.3.14
   UDP-N-acetylglucosamine <-> UDP-N-acetyl-D-mannosamine  (cytosol)
   Genes: 1624__SBML_DOTbSBML_DOT__peg_._63

15. ATP:D-galacturonate 1-phosphotransferase (rxn01455_c), EC 2.7.1.44
   ATP + D-Galacturonate <-> ADP + H+ + D-Galacturonate 1-phosphate  (cytosol)
   Genes: 1624__SBML_DOTbSBML_DOT__peg_._1350

Genes: 1624__SBML_DOTbSBML_DOT__peg_._456, 1624__SBML_DOTbSBML_DOT__peg_._63, 1624__SBML_DOTbSBML_DOT__peg_._1324, 1624__SBML_DOTbSBML_DOT__peg_._1699, 1624__SBML_DOTbSBML_DOT__peg_._522, 1624__SBML_DOTbSBML_DOT__peg_._221, 1624__SBML_DOTbSBML_DOT__peg_._455, 1624__SBML_DOTbSBML_DOT__peg_._220, 1624__SBML_DOTbSBML_DOT__peg_._457, 1624__SBML_DOTbSBML_DOT__peg_._2182, 1624__SBML_DOTbSBML_DOT__peg_._185, 1624__SBML_DOTbSBML_DOT__peg_._1939, 1624__SBML_DOTbSBML_DOT__peg_._151, 1624__SBML_DOTbSBML_DOT__peg_._1350, 1624__SBML_DOTbSBML_DOT__peg_._2095, 1624__SBML_DOTbSBML_DOT__peg_._2186, 1624__SBML_DOTbSBML_DOT__peg_._44